Nitrogen metabolism in Acinetobacter baumannii OIFC0162
Subsystem of AGORA2 Acinetobacter baumannii OIFC0162, a genome-scale metabolic model of Acinetobacter baumannii OIFC0162, version 2.01. It holds 3 reactions and 2 genes.

1. nitrate reductase NADH (NTRARx), EC 1.7.1.1
   H+ + NADH + Nitrate → H2O + NAD+ + Nitrite  (cytosol)
   Genes: 903907.3.2098_34.peg

2. nitrate reductase NADPH (NTRARy), EC 1.7.1.3
   H+ + NADPH + Nitrate → H2O + NADP+ + Nitrite  (cytosol)
   Genes: 903907.3.2098_34.peg
   MetaNetX MNXR6576

3. Ureidoglycolate hydrolase (UGLYCH), EC 3.5.3.19
   H2O + 2 H+ + (-)-Ureidoglycolate → CO2 + glyoxylate + 2 Ammonium  (cytosol)
   Genes: ACIN5162_RS09275
   MetaNetX MNXR84388